Gut microbiome atlas model msp_0856: Galactose metabolism
Organism: [Clostridium] sp. 28 17 & CAG:470 (metagenomic species pangenome msp_0856)
4 reactions.
The model file names no subsystems; reactions are grouped by the subsystem or pathway that their identifiers have in BiGG, VMH, KEGG or MetaCyc, so a group may be only a fragment of its pathway.

- UDP-glucose <-> UDP-galactose in the cytosol. UDPglucose 4-epimerase (EC 5.1.3.2), no gene assigned.
- H2O + Sucrose -> D-Glucose + D-Fructose in the cytosol. alpha-D-Glucoside glucohydrolase (EC 3.2.1.20, 3.2.1.26, 3.2.1.48), no gene assigned.
- ATP + Galactose -> ADP + D-Galactose 1-phosphate in the cytosol. ATP:D-galactose 1-phosphotransferase (EC 2.7.1.6), no gene assigned.
- ATP + D-Tagatose 6-phosphate -> ADP + D-Tagatose 1,6-biphosphate in the cytosol. ATP:D-tagatose-6-phosphate 1-phosphotransferase (EC 2.7.1.11, 2.7.1.144, 2.7.1.145, 2.7.1.56), no gene assigned.